One subsystem of Path2Models BMID000000140347, a genome-scale metabolic model of Aggregatibacter actinomycetemcomitans ANH9381: 7 reactions and 13 genes.
The model assigns no subsystems; reactions are grouped by the KEGG pathway of their KEGG reaction, so a group may be only a fragment of its pathway. Arrows are two-way because the pipeline did not curate directions.

1. L-ribulose-5-phosphate 4-epimerase, EC 5.1.3.4
   D-xylulose 5-phosphate(2-) <=> L-ribulose 5-phosphate(2-)  (intracellular)
   Genes: ANH9381_1371 or MetaCyc_GHNV_1328_MONOMER
   KEGG R05850

2. L-ribulose-5-phosphate 3-epimerase, EC 5.-.-.-, 5.1.3.1, 5.1.3.22
   L-xylulose 5-phosphate(2-) <=> L-ribulose 5-phosphate(2-)  (intracellular)
   Genes: ANH9381_1370 or MetaCyc_GHNV_1327_MONOMER
   KEGG R03244

3. UDP-glucose:NAD+ 6-oxidoreductase, EC 1.1.1.22
   H2O + UDP-D-glucose(2-) + 2 NAD(+) <=> 3 H(+) + 2 NADH(2-) + UDP-alpha-D-glucuronate(3-)  (intracellular)
   Genes: ANH9381_0249
   KEGG R00286

4. R07671, EC 2.7.1.69
   ascorbate + Protein N(pi)-phospho-L-histidine <=> Protein histidine + L-ascorbate-6-phosphate  (intracellular)
   Genes: ANH9381_1366 or ANH9381_2028 or ANH9381_2030
   KEGG R07671

5. R07677, EC 3.1.1.-
   H2O + L-ascorbate-6-phosphate <=> H(+) + 3-dehydro-L-gulonate 6-phosphate  (intracellular)
   Genes: ANH9381_1368 or MetaCyc_GHNV_1325_MONOMER
   KEGG R07677

6. ATP:3-dehydro-L-gulonate 6-phosphotransferase, EC 2.7.1.53
   H(+) + 3-dehydro-L-gulonate 6-phosphate + ADP <=> ATP + 3-dehydro-L-gulonate  (intracellular)
   Genes: ANH9381_1040
   KEGG R07127

7. 3-dehydro-L-gulonate-6-phosphate carboxy-lyase, EC 4.1.1.85
   H(+) + 3-dehydro-L-gulonate 6-phosphate <=> L-xylulose 5-phosphate(2-) + CO(2)  (intracellular)
   Genes: ANH9381_1365 or MetaCyc_GHNV_1322_MONOMER
   KEGG R07125

Subsystem: Ascorbate and aldarate metabolism